Lactobacillus rhamnosus strain Lrh33 (Tjmoutinho/Lactobacillus): Pentose phosphate pathway
Organism: Lacticaseibacillus rhamnosus
18 reactions and 28 genes.
The model file names no subsystems; reactions are grouped by the subsystem or pathway that their identifiers have in BiGG, VMH, KEGG or MetaCyc, so a group may be only a fragment of its pathway.

reaction | equation | compartment | EC | gene rule | PMID
beta-D-Glucose:NAD+ 1-oxoreductase | NAD + beta-D-Glucose <-> NADH + H+ + Gluconolactone | cytosol | 1.1.1.118, 1.1.1.47 | 47715_._171_._peg_._3157 or 47715_._171_._peg_._3157 | -
beta-D-Glucose:NADP+ 1-oxoreductase | NADP + beta-D-Glucose <-> NADPH + H+ + Gluconolactone | cytosol | 1.1.1.119, 1.1.1.47 | 47715_._171_._peg_._3157 or 47715_._171_._peg_._3157 | -
ATP:D-ribose 5-phosphotransferase | ATP + D-Ribose <-> ADP + H+ + ribose-5-phosphate | cytosol | 2.7.1.15 | 47715_._171_._peg_._794 | -
ATP:D-ribose-5-phosphate diphosphotransferase | ATP + ribose-5-phosphate <-> AMP + H+ + PRPP | cytosol | 2.7.6.1 | 47715_._171_._peg_._2756 or 47715_._171_._peg_._2874 | -
D-Ribose 1,5-phosphomutase | Ribose 1-phosphate <-> ribose-5-phosphate | cytosol | 5.4.2.2, 5.4.2.7 | (47715_._171_._peg_._1105 or 47715_._171_._peg_._214) or 47715_._171_._peg_._509 | -
ATP:2-dehydro-3-deoxy-D-gluconate 6-phosphotransferase | ATP + 2-keto-3-deoxygluconate <-> ADP + H+ + 2-Keto-3-deoxy-6-phosphogluconate | cytosol | 2.7.1.178, 2.7.1.45 | 47715_._171_._peg_._358 or 47715_._171_._peg_._786 | -
2-dehydro-3-deoxy-D-gluconate-6-phosphate D-glyceraldehyde-3-phosphate-lyase | 2-Keto-3-deoxy-6-phosphogluconate <-> Pyruvate + Glyceraldehyde3-phosphate | cytosol | 4.1.2.-, 4.1.2.14 | (47715_._171_._peg_._1931 or 47715_._171_._peg_._1932 or 47715_._171_._peg_._1972 or 47715_._171_._peg_._2410 or 47715_._171_._peg_._2418) and (47715_._171_._peg_._1932 or 47715_._171_._peg_._1972 or 47715_._171_._peg_._2418) | -
sedoheptulose-7-phosphate:D-glyceraldehyde-3-phosphate glyceronetransferase | Glyceraldehyde3-phosphate + Sedoheptulose7-phosphate <-> D-fructose-6-phosphate + D-Erythrose4-phosphate | cytosol | 2.2.1.2 | 47715_._171_._peg_._2442 | -
2-deoxy-D-ribose-5-phosphate acetaldehyde-lyase (D-glyceraldehyde-3-phosphate-forming) | deoxyribose-5-phosphate <-> Acetaldehyde + Glyceraldehyde3-phosphate | cytosol | 4.1.2.4 | 47715_._171_._peg_._1106 or 47715_._171_._peg_._3210 | -
ATP:(R)-glycerate 2-phosphotransferase | ATP + Glycerate <-> ADP + H+ + 2-Phospho-D-glycerate | cytosol | 2.7.1.-, 2.7.1.165, 2.7.1.31 | 47715_._171_._peg_._942 | -
2-Deoxy-D-ribose 1-phosphate 1,5-phosphomutase | deoxyribose-1-phosphate <-> deoxyribose-5-phosphate | cytosol | 5.4.2.7 | 47715_._171_._peg_._1105 or 47715_._171_._peg_._214 | -
Deoxyribokinase | ADP + H+ + deoxyribose-5-phosphate <-> ATP + Thyminose | cytosol | 2.7.1.15 | 47715_._171_._peg_._794 | -
ATP:D-Gluconate 6-phosphotransferase | ATP + GLCN <-> ADP + H+ + 6-Phospho-D-gluconate | cytosol | 2.7.1.12 | 47715_._171_._peg_._2137 or 47715_._171_._peg_._2137 | -
6-Phospho-D-gluconate:NADP+ 2-oxidoreductase (decarboxylating) | NADP + 6-Phospho-D-gluconate -> NADPH + CO2 + D-Ribulose5-phosphate | cytosol | 1.1.1.351, 1.1.1.44 | 47715_._171_._peg_._1623 or 47715_._171_._peg_._1624 or 47715_._171_._peg_._2136 | -
D-Ribulose-5-phosphate 3-epimerase | D-Ribulose5-phosphate <-> D-Xylulose5-phosphate | cytosol | 5.1.3.1 | 47715_._171_._peg_._2603 or (47715_._171_._peg_._1063 or 47715_._171_._peg_._3307) | -
D-Xylulose 5-phosphate D-glyceraldehyde-3-phosphate-lyase (adding phosphate; acetyl-phosphate-forming) | Phosphate + D-Xylulose5-phosphate -> H2O + Glyceraldehyde3-phosphate + Acetylphosphate | cytosol | 4.1.2.22, 4.1.2.9 | 47715_._171_._peg_._2066 | -
beta-D-Glucose-6-phosphate:NADP+ 1-oxoreductase | NADP + beta-D-Glucose 6-phosphate <-> NADPH + H+ + 6-phospho-D-glucono-1-5-lactone | cytosol | 1.1.1.49 | 47715_._171_._peg_._1165 | -
6-Phospho-D-glucono-1,5-lactone lactonohydrolase | H2O + 6-phospho-D-glucono-1-5-lactone -> H+ + 6-Phospho-D-gluconate | cytosol | 3.1.1.31 | 47715_._171_._peg_._1199 | -

Genes: 47715_._171_._peg_._3157, 47715_._171_._peg_._1931, 47715_._171_._peg_._1932, 47715_._171_._peg_._1972, 47715_._171_._peg_._2410, 47715_._171_._peg_._2418, 47715_._171_._peg_._794, 47715_._171_._peg_._358, 47715_._171_._peg_._786, 47715_._171_._peg_._2603, 47715_._171_._peg_._1063, 47715_._171_._peg_._3307, 47715_._171_._peg_._942, 47715_._171_._peg_._1199, 47715_._171_._peg_._2442, 47715_._171_._peg_._1105, 47715_._171_._peg_._214, 47715_._171_._peg_._1106, 47715_._171_._peg_._3210, 47715_._171_._peg_._2756, 47715_._171_._peg_._2874, 47715_._171_._peg_._1623, 47715_._171_._peg_._1624, 47715_._171_._peg_._2136, 47715_._171_._peg_._2066, 47715_._171_._peg_._2137, 47715_._171_._peg_._1165, 47715_._171_._peg_._509